Glycerophospholipid metabolism in Lactobacillus acidophilus NCFM
Subsystem of EMBL GEMs Lactobacillus acidophilus NCFM, a genome-scale metabolic model of Lactobacillus acidophilus NCFM. It holds 38 reactions and 8 genes.
The model file names no subsystems; reactions are grouped by the subsystem or pathway that their identifiers have in BiGG, VMH, KEGG or MetaCyc, so a group may be only a fragment of its pathway.

- 2-Acyl-sn-glycero-3-phosphoethanolamine (n-C12:0) + ATP + Dodecanoate (n-C12:0) → AMP + Phosphatidylethanolamine (didodecanoyl, n-C12:0) + Diphosphate in the cytosol. 2-acyl-glycerophospho-ethanolamine acyltransferase (n-C12:0), no gene assigned.
- 2-Acyl-sn-glycero-3-phosphoethanolamine (n-C14:0) + ATP + Tetradecanoate (n-C14:0) → AMP + Phosphatidylethanolamine (ditetradecanoyl, n-C14:0) + Diphosphate in the cytosol. 2-acyl-glycerophospho-ethanolamine acyltransferase (n-C14:0), no gene assigned.
- 2-Acyl-sn-glycero-3-phosphoethanolamine (n-C14:1) + ATP + Tetradecenoate (n-C14:1) → AMP + Phosphatidylethanolamine (ditetradec-7-enoyl, n-C14:1) + Diphosphate in the cytosol. 2-acyl-glycerophospho-ethanolamine acyltransferase (n-C14:1), no gene assigned.
- 2-Acyl-sn-glycero-3-phosphoethanolamine (n-C16:0) + ATP + Hexadecanoate (n-C16:0) → AMP + Phosphatidylethanolamine (dihexadecanoyl, n-C16:0) + Diphosphate in the cytosol. 2-acyl-glycerophospho-ethanolamine acyltransferase (n-C16:0) (EC 2.3.1.40), no gene assigned.
- 2-Acyl-sn-glycero-3-phosphoethanolamine (n-C18:1) + ATP + Octadecenoate (n-C18:1) → AMP + Phosphatidylethanolamine (dioctadec-11-enoyl, n-C18:1) + Diphosphate in the cytosol. 2-acyl-glycerophospho-ethanolamine acyltransferase (n-C18:1), no gene assigned.
- H+ + Octadecanoyl-ACP (n-C18:0ACP) + Phosphate → Acyl carrier protein + Octadecanoyl-phosphate (n-C18:0) in the cytosol. Acyl-(acyl carrier protein):phosphate acyltransferase (C18:0), encoded by YP_194168.1.
- Glycerol 3-phosphate + Octadecanoyl-phosphate (n-C18:0) → 1-octadecanoyl-sn-glycerol 3-phosphate + H+ + Phosphate in the cytosol. Acyl-phosphate:glycerol-3-phosphate acyltransferase (C18:0), encoded by YP_193996.1.
- 1-octadecanoyl-sn-glycerol 3-phosphate + Octadecanoyl-ACP (n-C18:0ACP) → Acyl carrier protein + 1,2-dioctadecanoyl-sn-glycerol 3-phosphate in the cytosol. 1-octadecanoyl-sn-glycerol 3-phosphate O-acyltransferase (n-C18:0) (EC 2.3.1.51), no gene assigned.
- CTP + H+ + 1,2-dioctadecanoyl-sn-glycerol 3-phosphate → CDP-1,2-dioctadecanoylglycerol + Diphosphate in the cytosol. CDP-diacylglycerol synthetase (n-C18:0) (EC 2.7.7.41), encoded by YP_193337.1.
- CDP-1,2-dioctadecanoylglycerol + Glycerol 3-phosphate → CMP + H+ + Phosphatidylglycerophosphate (dioctadecanoyl, n-C18:0) in the cytosol. Phosphatidylglycerol synthase (n-C18:0) (EC 2.7.8.5), no gene assigned.
- CDP-1,2-dioctadecanoylglycerol + L-Serine → CMP + H+ + Phosphatidylserine (dioctadecanoyl, n-C18:0) in the cytosol. Phosphatidylserine syntase (n-C18:0) (EC 2.7.8.8), no gene assigned.
- H+ + Phosphatidylserine (dioctadecanoyl, n-C18:0) → CO2 + Phosphatidylethanolamine (dioctadecanoyl, n-C18:0) in the cytosol. Phosphatidylserine decarboxylase (n-C18:0) (EC 4.1.1.65), no gene assigned.
- 1,2-Diacyl-sn-glycerol (didodecanoyl, n-C12:0) + ATP → ADP + H+ + 1,2-didodecanoyl-sn-glycerol 3-phosphate in the cytosol. Diacylglycerol kinase (n-C12:0), encoded by YP_193446.1.
- 1,2-Diacyl-sn-glycerol (ditetradecanoyl, n-C14:0) + ATP → ADP + H+ + 1,2-ditetradecanoyl-sn-glycerol 3-phosphate in the cytosol. Diacylglycerol kinase (n-C14:0), encoded by YP_193446.1.
- 1,2-Diacyl-sn-glycerol (dihexadecanoyl, n-C16:0) + ATP → ADP + H+ + 1,2-dihexadecanoyl-sn-glycerol 3-phosphate in the cytosol. Diacylglycerol kinase (n-C16:0) (EC 2.7.1.107), encoded by YP_193446.1.
- 1,2-Diacyl-sn-glycerol (dioctadecanoyl, n-C18:0) + ATP → ADP + H+ + 1,2-dioctadecanoyl-sn-glycerol 3-phosphate in the cytosol. Diacylglycerol kinase (n-C18:0), encoded by YP_193446.1.
- 1,2-Diacyl-sn-glycerol (dioctadec-11-enoyl, n-C18:1) + ATP → ADP + H+ + 1,2-dioctadec-11-enoyl-sn-glycerol 3-phosphate in the cytosol. Diacylglycerol kinase (n-C18:1), encoded by YP_193446.1.
- CTP + H+ + 1,2-dioctadec-11-enoyl-sn-glycerol 3-phosphate → CDP-1,2-dioctadec-11-enoylglycerol + Diphosphate in the cytosol. CDP-diacylglycerol synthetase (n-C18:1) (EC 2.7.7.41), encoded by YP_193337.1.
- CDP-1,2-dioctadec-11-enoylglycerol + H2O → CMP + 2 H+ + 1,2-dioctadec-11-enoyl-sn-glycerol 3-phosphate in the cytosol. CDP-Diacylglycerol pyrophostatase (n-C18:1) (EC 3.6.1.26), no gene assigned.
- 2-Acyl-sn-glycero-3-phosphoethanolamine (n-C18:0) + H2O → Sn-Glycero-3-phosphoethanolamine + H+ + Octadecanoate (n-C18:0) in the cytosol. Lysophospholipase L2 (2-acylglycerophosphoethanolamine, n-C18:0) (EC 3.1.1.5), no gene assigned.
- Sn-Glycero-3-phosphoethanolamine + H2O → Ethanolamine + Glycerol 3-phosphate + H+ in the cytosol. Glycerophosphodiester phosphodiesterase (Glycerophosphoethanolamine) (EC 3.1.4.46), encoded by YP_193033.1 or YP_193354.1 or YP_193414.1.
- Glycerol 3-phosphate + Octadecanoyl-ACP (n-C18:0ACP) → 1-octadecanoyl-sn-glycerol 3-phosphate + Acyl carrier protein in the cytosol. Glycerol-3-phosphate acyltransferase (C18:0) (EC 2.3.1.15), encoded by YP_193996.1 or YP_194168.1.
- Glycerol 3-phosphate + NAD+ ⇌ Dihydroxyacetone phosphate + H+ + NADH in the cytosol. Glycerol-3-phosphate dehydrogenase (NAD) (EC 1.1.1.94), encoded by YP_193585.1.
- 2-Acyl-sn-glycero-3-phosphoglycerol (n-C18:0) + H2O → Glycerophosphoglycerol + H+ + Octadecanoate (n-C18:0) in the cytosol. Lysophospholipase L2 (2-acylglycerophosphoglycerol, n-C18:0), no gene assigned.
- Glycerophosphoglycerol + H2O → Glycerol + Glycerol 3-phosphate + H+ in the cytosol. Glycerophosphodiester phosphodiesterase (Glycerophosphoglycerol) (EC 3.1.4.46), encoded by YP_193033.1 or YP_193354.1 or YP_193414.1.
- H2O + 1,2-didodecanoyl-sn-glycerol 3-phosphate → 1,2-Diacyl-sn-glycerol (didodecanoyl, n-C12:0) + Phosphate in the periplasm. Phosphatidate phosphatase (periplasmic, n-C12:0), no gene assigned.
- H2O + 1,2-ditetradecanoyl-sn-glycerol 3-phosphate → 1,2-Diacyl-sn-glycerol (ditetradecanoyl, n-C14:0) + Phosphate in the periplasm. Phosphatidate phosphatase (periplasmic, n-C14:0), no gene assigned.
- H2O + 1,2-dihexadecanoyl-sn-glycerol 3-phosphate → 1,2-Diacyl-sn-glycerol (dihexadecanoyl, n-C16:0) + Phosphate in the periplasm. Phosphatidate phosphatase (periplasmic, n-C16:0) (EC 3.1.3.4), no gene assigned.
- H2O + 1,2-dioctadecanoyl-sn-glycerol 3-phosphate → 1,2-Diacyl-sn-glycerol (dioctadecanoyl, n-C18:0) + Phosphate in the periplasm. Phosphatidate phosphatase (periplasmic, n-C18:0), no gene assigned.
- H2O + 1,2-dioctadec-11-enoyl-sn-glycerol 3-phosphate → 1,2-Diacyl-sn-glycerol (dioctadec-11-enoyl, n-C18:1) + Phosphate in the periplasm. Phosphatidate phosphatase (periplasmic, n-C18:1), no gene assigned.
- H2O + Phosphatidylglycerophosphate (dioctadecanoyl, n-C18:0) → Phosphatidylglycerol (dioctadecanoyl, n-C18:0) + Phosphate in the periplasm. Phosphatidylglycerol phosphate phosphatase (periplasm, n-C18:0) (EC 3.1.3.27), no gene assigned.
- H2O + Phosphatidylglycerol (dioctadecanoyl, n-C18:0) → 2-Acyl-sn-glycero-3-phosphoglycerol (n-C18:0) + H+ + Octadecanoate (n-C18:0) in the periplasm. Phospholipase A1 (phosphatidylglycerol, n-C18:0) (periplasm), no gene assigned.
- H2O + Phosphatidylethanolamine (didodecanoyl, n-C12:0) → 2-Acyl-sn-glycero-3-phosphoethanolamine (n-C12:0) + Dodecanoate (n-C12:0) + H+ in the periplasm. Phospholipase A1 (phosphatidylethanolamine, n-C12:0) (periplasm), no gene assigned.
- H2O + Phosphatidylethanolamine (ditetradecanoyl, n-C14:0) → 2-Acyl-sn-glycero-3-phosphoethanolamine (n-C14:0) + H+ + Tetradecanoate (n-C14:0) in the periplasm. Phospholipase A1 (phosphatidylethanolamine, n-C14:0) (periplasm), no gene assigned.
- H2O + Phosphatidylethanolamine (ditetradec-7-enoyl, n-C14:1) → 2-Acyl-sn-glycero-3-phosphoethanolamine (n-C14:1) + H+ + Tetradecenoate (n-C14:1) in the periplasm. Phospholipase A1 (phosphatidylethanolamine, n-C14:1) (periplasm), no gene assigned.
- H2O + Phosphatidylethanolamine (dihexadecanoyl, n-C16:0) → 2-Acyl-sn-glycero-3-phosphoethanolamine (n-C16:0) + H+ + Hexadecanoate (n-C16:0) in the periplasm. Phospholipase A1 (phosphatidylethanolamine, n-C16:0) (periplasm) (EC 3.1.1.32), no gene assigned.
- H2O + Phosphatidylethanolamine (dioctadecanoyl, n-C18:0) → 2-Acyl-sn-glycero-3-phosphoethanolamine (n-C18:0) + H+ + Octadecanoate (n-C18:0) in the periplasm. Phospholipase A1 (phosphatidylethanolamine, n-C18:0) (periplasm) (EC 3.1.1.32), no gene assigned.
- H2O + Phosphatidylethanolamine (dioctadec-11-enoyl, n-C18:1) → 2-Acyl-sn-glycero-3-phosphoethanolamine (n-C18:1) + H+ + Octadecenoate (n-C18:1) in the periplasm. Phospholipase A1 (phosphatidylethanolamine, n-C18:1) (periplasm), no gene assigned.

Genes: YP_194168.1, YP_193996.1, YP_193446.1, YP_193337.1, YP_193585.1, YP_193033.1, YP_193354.1, YP_193414.1